Pathway: Biosynthesis of nucleotide sugars - Rhizobium tropici
KEGG pathway rtr01250
Organism: Rhizobium tropici (Prokaryotes > Bacteria > Alphaproteobacteria > Rhizobium)
The steps and any description are KEGG's general ones. This genome's genes are matched to them by orthology.
Class: Pathway map

UDP-MurNAc biosynthesis, Fru-6P => UDP-MurNAc (module M00995, complete in this genome)
1) D-Fructose 6-phosphate => D-Glucosamine 6-phosphate. L-Glutamine + D-Fructose 6-phosphate <=> L-Glutamate + D-Glucosamine 6-phosphate (R00768, EC 2.6.1.16). Catalysed by glutamine---fructose-6-phosphate transaminase (isomerizing): glmS (RTCIAT899_CH08855), RTCIAT899_CH17900, nodM (RTCIAT899_PB02710).
2) D-Glucosamine 6-phosphate => alpha-D-Glucosamine 1-phosphate. alpha-D-Glucosamine 1-phosphate <=> D-Glucosamine 6-phosphate (R02060, EC 5.4.2.10). Catalysed by phosphoglucosamine mutase: glmM (RTCIAT899_CH14575).
3) alpha-D-Glucosamine 1-phosphate => N-Acetyl-alpha-D-glucosamine 1-phosphate. Acetyl-CoA + alpha-D-Glucosamine 1-phosphate <=> CoA + N-Acetyl-alpha-D-glucosamine 1-phosphate (R05332, EC 2.3.1.157). Catalysed by bifunctional UDP-N-acetylglucosamine pyrophosphorylase / glucosamine-1-phosphate N-acetyltransferase: glmU (RTCIAT899_CH08850).
4) N-Acetyl-alpha-D-glucosamine 1-phosphate => UDP-N-acetyl-alpha-D-glucosamine. UTP + N-Acetyl-alpha-D-glucosamine 1-phosphate <=> Diphosphate + UDP-N-acetyl-alpha-D-glucosamine (R00416, EC 2.7.7.23). Catalysed by bifunctional UDP-N-acetylglucosamine pyrophosphorylase / glucosamine-1-phosphate N-acetyltransferase: glmU.
5) UDP-N-acetyl-alpha-D-glucosamine => UDP-N-acetyl-3-(1-carboxyvinyl)-D-glucosamine. Phosphoenolpyruvate + UDP-N-acetyl-alpha-D-glucosamine <=> UDP-N-acetyl-3-(1-carboxyvinyl)-D-glucosamine + Orthophosphate (R00660, EC 2.5.1.7). Catalysed by UDP-N-acetylglucosamine 1-carboxyvinyltransferase: RTCIAT899_CH00725, RTCIAT899_CH15875, RTCIAT899_PC03305.
6) UDP-N-acetyl-3-(1-carboxyvinyl)-D-glucosamine => UDP-N-acetylmuramate. UDP-N-acetylmuramate + NAD+ <=> UDP-N-acetyl-3-(1-carboxyvinyl)-D-glucosamine + NADH + H+ (R03191, EC 1.3.1.98). Catalysed by UDP-N-acetylmuramate dehydrogenase: murB (RTCIAT899_CH11350). Alternatively: UDP-N-acetylmuramate + NADP+ <=> UDP-N-acetyl-3-(1-carboxyvinyl)-D-glucosamine + NADPH + H+ (R03192, EC 1.3.1.98). Catalysed by UDP-N-acetylmuramate dehydrogenase: murB.

GDP-D-Rha4N biosynthesis, Fru-6P => GDP-D-Rha4N (module M01006, complete in this genome)
1) D-Fructose 6-phosphate <=> D-Mannose 6-phosphate. D-Mannose 6-phosphate <=> D-Fructose 6-phosphate (R00772, EC 5.3.1.8). Catalysed by mannose-6-phosphate isomerase: pmi (RTCIAT899_CH18300).
2) D-Mannose 6-phosphate <=> D-Mannose 1-phosphate (R01818, EC 5.4.2.8). Catalysed by phosphomannomutase: noeK (RTCIAT899_CH01565).
3) D-Mannose 1-phosphate => GDP-mannose. GTP + D-Mannose 1-phosphate <=> Diphosphate + GDP-mannose (R00885, EC 2.7.7.13). Catalysed by mannose-1-phosphate guanylyltransferase: noeJ (RTCIAT899_CH15260).
4) GDP-mannose => GDP-4-dehydro-6-deoxy-D-mannose. GDP-mannose <=> GDP-4-dehydro-6-deoxy-D-mannose + H2O (R00888, EC 4.2.1.47). Catalysed by GDPmannose 4,6-dehydratase: gmd (RTCIAT899_CH18290).
5) GDP-4-dehydro-6-deoxy-D-mannose => GDP-4-amino-4,6-dideoxy-alpha-D-mannose. GDP-4-amino-4,6-dideoxy-alpha-D-mannose + 2-Oxoglutarate <=> GDP-4-dehydro-6-deoxy-D-mannose + L-Glutamate (R10460, EC 2.6.1.102). Catalysed by perosamine synthetase: RTCIAT899_PB00870.

UDP-Glc biosynthesis, Glc => UDP-Glc (module M00549, complete in this genome)
1) alpha-D-Glucose => alpha-D-Glucose 6-phosphate. ATP + alpha-D-Glucose <=> ADP + alpha-D-Glucose 6-phosphate (R01786, EC 2.7.1.2). Catalysed by glucokinase: glk (RTCIAT899_CH01090); glucokinase: RTCIAT899_PC01890. Alternatively: Polyphosphate + alpha-D-Glucose <=> Polyphosphate + alpha-D-Glucose 6-phosphate (R02189, EC 2.7.1.63). Catalysed by polyphosphate glucokinase: RTCIAT899_PC09140.
2) alpha-D-Glucose 6-phosphate => D-Glucose 1-phosphate. D-Glucose 1-phosphate <=> alpha-D-Glucose 6-phosphate (R00959, EC 5.4.2.2). Catalysed by phosphoglucomutase: pgm (RTCIAT899_CH15310).
3) D-Glucose 1-phosphate => UDP-glucose. UTP + D-Glucose 1-phosphate <=> Diphosphate + UDP-glucose (R00289, EC 2.7.7.9). Catalysed by UTP--glucose-1-phosphate uridylyltransferase: galU (RTCIAT899_CH15125), exoN (RTCIAT899_PC07085).

dTDP-L-Rha biosynthesis, Glc-1P => dTDP-L-Rha (module M00793, complete in this genome)
1) D-Glucose 1-phosphate => dTDP-glucose. dTTP + D-Glucose 1-phosphate <=> Diphosphate + dTDP-glucose (R02328, EC 2.7.7.24). Catalysed by glucose-1-phosphate thymidylyltransferase: rfbA (RTCIAT899_CH18310).
2) dTDP-glucose => dTDP-4-oxo-6-deoxy-D-glucose. dTDP-glucose <=> dTDP-4-oxo-6-deoxy-D-glucose + H2O (R06513, EC 4.2.1.46). Catalysed by dTDP-glucose 4,6-dehydratase: rfbB (RTCIAT899_CH18320).
3) dTDP-4-oxo-6-deoxy-D-glucose <=> dTDP-4-dehydro-beta-L-rhamnose (R06514, EC 5.1.3.13). Catalysed by dTDP-4-dehydrorhamnose 3,5-epimerase: rfbC (RTCIAT899_CH18305).
4) dTDP-4-dehydro-beta-L-rhamnose => dTDP-L-rhamnose. dTDP-L-rhamnose + NADP+ <=> dTDP-4-dehydro-beta-L-rhamnose + NADPH + H+ (R02777, EC 1.1.1.133). Catalysed by dTDP-4-dehydrorhamnose reductase: rfbD (RTCIAT899_CH18315).

UDP-Xyl/L-Ara biosynthesis, UDP-Glc => UDP-Xyl => UDP-L-Ala (module M00997, complete in this genome)
1) UDP-glucose => UDP-glucuronate. UDP-glucose + H2O + 2 NAD+ <=> UDP-glucuronate + 2 NADH + 2 H+ (R00286, EC 1.1.1.22). Catalysed by UDPglucose 6-dehydrogenase: rkpK (RTCIAT899_CH14000).
2) UDP-glucuronate => UDP-D-xylose. UDP-glucuronate <=> UDP-D-xylose + CO2 (R01384, EC 4.1.1.35). Catalysed by UDP-glucuronate decarboxylase: RTCIAT899_PC09015.
3) UDP-D-xylose <=> UDP-L-arabinose. UDP-L-arabinose <=> UDP-D-xylose (R01473, EC 5.1.3.5). Catalysed by UDP-arabinose 4-epimerase: RTCIAT899_PC09020.

UDP-QuiNAc biosynthesis, UDP-GlcNAc => UDP-QuiNAc (module M01009, complete in this genome)
1) UDP-N-acetyl-alpha-D-glucosamine => UDP-2-acetamido-4-dehydro-2,6-dideoxyglucose. UDP-N-acetyl-alpha-D-glucosamine <=> UDP-2-acetamido-4-dehydro-2,6-dideoxyglucose + H2O (R10266, EC 4.2.1.135). Catalysed by UDP-N-acetylglucosamine 4,6-dehydratase: lpsB2 (RTCIAT899_CH01470).
2) UDP-2-acetamido-4-dehydro-2,6-dideoxyglucose => UDP-2-acetamido-2,6-dideoxy-alpha-D-glucose. UDP-2-acetamido-4-dehydro-2,6-dideoxyglucose + NADPH + H+ <=> UDP-2-acetamido-2,6-dideoxy-alpha-D-glucose + NADP+ (R12556, EC 1.1.1.426). Catalysed by UDP-N-acetyl-alpha-D-quinovosamine dehydrogenase: RTCIAT899_CH18220. Alternatively: UDP-2-acetamido-4-dehydro-2,6-dideoxyglucose + NADH + H+ <=> UDP-2-acetamido-2,6-dideoxy-alpha-D-glucose + NAD+ (R12760, EC 1.1.1.426). Catalysed by UDP-N-acetyl-alpha-D-quinovosamine dehydrogenase: RTCIAT899_CH18220.

UDP-Galf biosynthesis, UDP-Glc => UDP-Galf (module M01004, complete in this genome)
1) UDP-glucose <=> UDP-alpha-D-galactose (R00291, EC 5.1.3.2). Catalysed by UDP-glucose 4-epimerase: RTCIAT899_CH03090, RTCIAT899_CH08970, galE (RTCIAT899_CH18200), RTCIAT899_CH18270.
2) UDP-alpha-D-galactose <=> UDP-alpha-D-galactofuranose (R00505, EC 5.4.99.9). Catalysed by UDP-galactopyranose mutase: glf (RTCIAT899_CH10665).

CMP-KDO biosynthesis, ribulose-5P => CMP-KDO (module M00063, partly present)
1) D-Ribulose 5-phosphate => D-Arabinose 5-phosphate. D-Arabinose 5-phosphate <=> D-Ribulose 5-phosphate (R01530, EC 5.3.1.13). Catalysed by arabinose-5-phosphate isomerase: RTCIAT899_CH15115.
2) D-Arabinose 5-phosphate => 3-Deoxy-D-manno-octulosonate 8-phosphate. 3-Deoxy-D-manno-octulosonate 8-phosphate + Orthophosphate <=> Phosphoenolpyruvate + D-Arabinose 5-phosphate + H2O (R03254, EC 2.5.1.55). Catalysed by 2-dehydro-3-deoxyphosphooctonate aldolase (KDO 8-P synthase): kdsA (RTCIAT899_CH08580).
3) 3-Deoxy-D-manno-octulosonate 8-phosphate => 3-Deoxy-D-manno-octulosonate. Reaction R03350. No gene is listed for this step.
4) 3-Deoxy-D-manno-octulosonate => CMP-3-deoxy-D-manno-octulosonate. CTP + 3-Deoxy-D-manno-octulosonate <=> Diphosphate + CMP-3-deoxy-D-manno-octulosonate (R03351, EC 2.7.7.38). Catalysed by 3-deoxy-manno-octulosonate cytidylyltransferase (CMP-KDO synthetase): kdsB (RTCIAT899_CH00685).

UDP-MurNAc biosynthesis, anhMurNAc => UDP-MurNAc (module M00996, partly present)
1) 1,6-Anhydro-N-acetyl-beta-muramate => N-Acetylmuramic acid 6-phosphate. ATP + 1,6-Anhydro-N-acetyl-beta-muramate + H2O <=> ADP + N-Acetylmuramic acid 6-phosphate (R12755, EC 2.7.1.170). Catalysed by anhydro-N-acetylmuramic acid kinase: anmK (RTCIAT899_PC03345).
2) N-Acetylmuramic acid 6-phosphate => N-Acetylmuramate. Reaction R11785. No gene is listed for this step.
3) N-Acetylmuramate => N-Acetylmuramic acid alpha-1-phosphate. N-Acetylmuramate + ATP <=> N-Acetylmuramic acid alpha-1-phosphate + ADP (R11024, EC 2.7.1.221). Catalysed by N-acetylmuramate 1-kinase: RTCIAT899_CH00165.
4) N-Acetylmuramic acid alpha-1-phosphate => UDP-N-acetylmuramate. N-Acetylmuramic acid alpha-1-phosphate + UTP <=> UDP-N-acetylmuramate + Diphosphate (R11025, EC 2.7.7.99). Catalysed by N-acetyl-alpha-D-muramate 1-phosphate uridylyltransferase: RTCIAT899_CH00160.

UDP-GalNAcA biosynthesis, UDP-GlcNAc => UDP-GalNAcA (module M01036, partly present)
1) UDP-N-acetyl-alpha-D-glucosamine => UDP-N-acetyl-2-amino-2-deoxy-D-glucuronate. UDP-N-acetyl-alpha-D-glucosamine + 2 NAD+ + H2O <=> UDP-N-acetyl-2-amino-2-deoxy-D-glucuronate + 2 NADH + 2 H+ (R00421, EC 1.1.1.136). Catalysed by UDP-N-acetyl-D-glucosamine/UDP-N-acetyl-D-galactosamine dehydrogenase: RTCIAT899_CH18215.
2) UDP-N-acetyl-2-amino-2-deoxy-D-glucuronate <=> UDP-N-acetyl-D-galactosaminuronic acid. Reaction R08706. No gene is listed for this step.
3) From the substrate of step 1: UDP-N-acetyl-alpha-D-glucosamine <=> UDP-N-acetyl-D-galactosamine. Reaction R00418. No gene is listed for this step.
4) UDP-N-acetyl-D-galactosamine => UDP-N-acetyl-D-galactosaminuronic acid. UDP-N-acetyl-D-galactosamine + 2 NAD+ + H2O <=> UDP-N-acetyl-D-galactosaminuronic acid + 2 NADH + 2 H+ (R06894, EC 1.1.1.-). Catalysed by UDP-N-acetyl-D-glucosamine/UDP-N-acetyl-D-galactosamine dehydrogenase: RTCIAT899_CH18215.

Further reactions
  GDP-4-dehydro-6-deoxy-D-mannose => GDP-L-fucose. GDP-L-fucose + NADP+ <=> GDP-4-dehydro-6-deoxy-D-mannose + NADPH + H+ (R05692, EC 1.1.1.271). Catalysed by GDP-L-fucose synthase: fcl (RTCIAT899_CH18285).
  UDP-glucuronate <=> UDP-D-galacturonate (R01385, EC 5.1.3.6). Catalysed by UDP-glucuronate 4-epimerase: lpsL (RTCIAT899_CH14005).
  D-Glucose 1-phosphate => ADP-glucose. ATP + D-Glucose 1-phosphate <=> Diphosphate + ADP-glucose (R00948, EC 2.7.7.27). Catalysed by glucose-1-phosphate adenylyltransferase: glgC (RTCIAT899_CH15300).
  alpha-D-Glucose 6-phosphate <=> D-Fructose 6-phosphate (R13199, EC 5.3.1.9). Catalysed by glucose-6-phosphate isomerase: pgi (RTCIAT899_CH02740).
  UDP-glucose => UDP-6-sulfoquinovose. UDP-glucose + Sulfite <=> UDP-6-sulfoquinovose + H2O (R05775, EC 3.13.1.1). Catalysed by UDP-sulfoquinovose synthase: RTCIAT899_CH14630.
  UDP-L-arabinose <=> UDP-L-arabinofuranose (R09009, EC 5.4.99.9). Catalysed by UDP-galactopyranose mutase: glf.
  N-Acetyl-D-glucosamine => N-Acetyl-alpha-D-glucosamine 1-phosphate. N-Acetyl-D-glucosamine + ATP <=> N-Acetyl-alpha-D-glucosamine 1-phosphate + ADP (R08968, EC 2.7.1.162, 2.7.1.-). Catalysed by N-acetylmuramate 1-kinase: RTCIAT899_CH00165.
  D-Fructose => D-Fructose 6-phosphate. ATP + D-Fructose <=> ADP + D-Fructose 6-phosphate (R00760, EC 2.7.1.4). Catalysed by fructokinase: RTCIAT899_CH02735.

Modules complete in this genome
  UDP-Glc biosynthesis, Glc => UDP-Glc (M00549)
  dTDP-L-Rha biosynthesis, Glc-1P => dTDP-L-Rha (M00793)
  UDP-GlcNAc biosynthesis, prokaryotes, Fru-6P => UDP-GlcNAc (M00909)
  UDP-MurNAc biosynthesis, Fru-6P => UDP-MurNAc (M00995)
  GDP-L-Fuc biosynthesis, GDP-Man => GDP-L-Fuc (M01016)
  UDP-Xyl/L-Ara biosynthesis, UDP-Glc => UDP-Xyl => UDP-L-Ala (M00997)
  UDP-GlcA/GalA biosynthesis, UDP-Glc => UDP-GlcA => UDP-GalA (M00999)
  GDP-D-Rha4N biosynthesis, Fru-6P => GDP-D-Rha4N (M01006)
  UDP-QuiNAc biosynthesis, UDP-GlcNAc => UDP-QuiNAc (M01009)
  UDP-Galf biosynthesis, UDP-Glc => UDP-Galf (M01004)
  GDP-Man biosynthesis, Fru-6P => GDP-Man (M01000)
